One subsystem of AGORA2 Escherichia coli H730, a genome-scale metabolic model of Escherichia coli H730, version 2.01: 5 reactions and 5 genes.

reaction | equation | compartment | EC | gene rule | PMID
salicylate,NADH:oxygen oxidoreductase | 4-Hydroxymethylsalicylate + 2 proton + Nicotinamide adenine dinucleotide - reduced + O2 → 4-Hydroxymethylcatechol + Carbon dioxide + Water + Nicotinamide adenine dinucleotide | cytosol | 1.14.13.1 | WP_000170152.1 | -
salicylate,NADH:oxygen oxidoreductase | 2 proton + m-Cresotic acid + Nicotinamide adenine dinucleotide - reduced + O2 → 4-Methylcatechol + Carbon dioxide + Water + Nicotinamide adenine dinucleotide | cytosol | 1.14.13.1 | WP_000170152.1 | -
Spore photoproduct lyase (EC 4.1.99.-) | 2-Methylnaphthalene + Fumarate → Naphthyl-2-methyl-succinic acid | cytosol | 4.1.99.- | WP_001076997.1 | -
Acetyl-CoA:acetoacetyl-CoA transferase, alpha subunit (EC 2.8.3.8) | Naphthyl-2-methyl-succinic acid + Succinyl-CoA ⇌ Naphthyl-2-methyl-succinyl-CoA + Succinate | cytosol | 2.8.3.- | (ESSG_RS02980 or ESSG_RS05120) and (ESSG_RS05125 or ESSG_RS02980) | -
salicylate,NADH:oxygen oxidoreductase | 3-Methylsalicylate + 2 proton + Nicotinamide adenine dinucleotide - reduced + O2 → 3-Methylcatechol + Carbon dioxide + Water + Nicotinamide adenine dinucleotide | cytosol | 1.14.13.1 | WP_000170152.1 | -

Subsystem: Naphthalene degradation